Vitamin B6 metabolism - Nitrosomonas sp. Is79A3
KEGG pathway nii00750
Organism: Nitrosomonas sp. Is79A3 (Prokaryotes > Bacteria > Betaproteobacteria > Nitrosomonas)
The steps and any description are KEGG's general ones. This genome's genes are matched to them by orthology.
Only part of this genome's gene assignments is listed here.
Class: Metabolism > Metabolism of cofactors and vitamins

## Pyridoxal phosphate biosynthesis, erythrose-4P => pyridoxal-P (module M00124, partly present)
1) D-Erythrose 4-phosphate <=> 4-Phospho-D-erythronate. Reaction R01825.
2) 4-Phospho-D-erythronate <=> 2-Oxo-3-hydroxy-4-phosphobutanoate. Reaction R04210.
3) 2-Oxo-3-hydroxy-4-phosphobutanoate <=> O-Phospho-4-hydroxy-L-threonine. O-Phospho-4-hydroxy-L-threonine + 2-Oxoglutarate <=> 2-Oxo-3-hydroxy-4-phosphobutanoate + L-Glutamate (R05085, EC 2.6.1.52). Catalysed by phosphoserine aminotransferase: Nit79A3_2832.
4) O-Phospho-4-hydroxy-L-threonine => 2-Amino-3-oxo-4-phosphonooxybutyrate. O-Phospho-4-hydroxy-L-threonine + NAD+ <=> 2-Amino-3-oxo-4-phosphonooxybutyrate + NADH + H+ (R05681, EC 1.1.1.262). Catalysed by 4-hydroxythreonine-4-phosphate dehydrogenase: Nit79A3_2013.
5) 2-Amino-3-oxo-4-phosphonooxybutyrate => 3-Amino-2-oxopropyl phosphate. 2-Amino-3-oxo-4-phosphonooxybutyrate <=> 3-Amino-2-oxopropyl phosphate + CO2 (R07406, EC 1.1.1.262). Catalysed by 4-hydroxythreonine-4-phosphate dehydrogenase: Nit79A3_2013.
6) 3-Amino-2-oxopropyl phosphate => Pyridoxine phosphate. 3-Amino-2-oxopropyl phosphate + 1-Deoxy-D-xylulose 5-phosphate <=> Pyridoxine phosphate + Orthophosphate + 2 H2O (R05838, EC 2.6.99.2). Catalysed by pyridoxine 5-phosphate synthase: Nit79A3_1952.
7) Pyridoxine phosphate => Pyridoxal phosphate. Reaction R00278.

## Further reactions
- O-Phospho-4-hydroxy-L-threonine => 4-Hydroxy-L-threonine. O-Phospho-4-hydroxy-L-threonine + H2O <=> 4-Hydroxy-L-threonine + Orthophosphate (R05086, EC 4.2.3.1). Catalysed by threonine synthase: Nit79A3_0841.
